A KEGG organism pathway
Organism: Salmonella enterica subsp. enterica serovar Typhimurium SL1344 (Prokaryotes > Bacteria > Enterobacteria > Salmonella)
Derived from the reference map by orthology, which does not show that the pathway is active here.

Reaction sequence 1
(1) Chorismate <=> Isochorismate (R01717, EC 5.4.4.2). Catalysed by isochorismate synthase: entC (SL1344_0583); menaquinone-specific isochorismate synthase: menF (SL1344_2279).
(2) Isochorismate => 2-Succinyl-5-enolpyruvyl-6-hydroxy-3-cyclohexene-1-carboxylate. Isochorismate + 2-Oxoglutarate <=> 2-Succinyl-5-enolpyruvyl-6-hydroxy-3-cyclohexene-1-carboxylate + CO2 (R08165, EC 2.2.1.9). Catalysed by 2-succinyl-5-enolpyruvyl-6-hydroxy-3-cyclohexene-1-carboxylate synthase: menD (SL1344_2278).
(3) 2-Succinyl-5-enolpyruvyl-6-hydroxy-3-cyclohexene-1-carboxylate => (1R,6R)-6-Hydroxy-2-succinylcyclohexa-2,4-diene-1-carboxylate. 2-Succinyl-5-enolpyruvyl-6-hydroxy-3-cyclohexene-1-carboxylate <=> (1R,6R)-6-Hydroxy-2-succinylcyclohexa-2,4-diene-1-carboxylate + Pyruvate (R08166, EC 4.2.99.20). Catalysed by 2-succinyl-6-hydroxy-2,4-cyclohexadiene-1-carboxylate synthase: yfbB (SL1344_2277).
(4) (1R,6R)-6-Hydroxy-2-succinylcyclohexa-2,4-diene-1-carboxylate => 2-Succinylbenzoate. 2-Succinylbenzoate + H2O <=> (1R,6R)-6-Hydroxy-2-succinylcyclohexa-2,4-diene-1-carboxylate (R04031, EC 4.2.1.113). Catalysed by o-succinylbenzoate synthase: menC (SL1344_2275).
(5) 2-Succinylbenzoate => 2-Succinylbenzoyl-CoA. ATP + 2-Succinylbenzoate + CoA <=> AMP + Diphosphate + 2-Succinylbenzoyl-CoA (R04030, EC 6.2.1.26). Catalysed by o-succinylbenzoate---CoA ligase: menE (SL1344_2274).
(6) 2-Succinylbenzoyl-CoA <=> 1,4-Dihydroxy-2-naphthoyl-CoA. 2-Succinylbenzoyl-CoA <=> 1,4-Dihydroxy-2-naphthoyl-CoA + H2O (R07263, EC 4.1.3.36). Catalysed by naphthoate synthase: menB (SL1344_2276).
(7) 1,4-Dihydroxy-2-naphthoyl-CoA => 1,4-Dihydroxy-2-naphthoate. 1,4-Dihydroxy-2-naphthoyl-CoA + H2O <=> 1,4-Dihydroxy-2-naphthoate + CoA (R07262, EC 3.1.2.28). Catalysed by 1,4-dihydroxy-2-naphthoyl-CoA hydrolase: SL1344_1300.
(8) 1,4-Dihydroxy-2-naphthoate + all-trans-Polyprenyl diphosphate => Demethylmenaquinol. all-trans-Polyprenyl diphosphate + 1,4-Dihydroxy-2-naphthoate <=> Demethylmenaquinol + Diphosphate + CO2 (R10757, EC 2.5.1.74). Catalysed by 1,4-dihydroxy-2-naphthoate polyprenyltransferase: menA (SL1344_4039).
(9) Demethylmenaquinol => Menaquinol. Demethylmenaquinol + S-Adenosyl-L-methionine <=> Menaquinol + S-Adenosyl-L-homocysteine (R09736, EC 2.1.1.163). Catalysed by demethylmenaquinone methyltransferase / 2-methoxy-6-polyprenyl-1,4-benzoquinol methylase: ubiE (SL1344_3924).

Reaction sequence 2
(1) Chorismate <=> 4-Hydroxybenzoate. 4-Hydroxybenzoate + Pyruvate <=> Chorismate (R01302, EC 4.1.3.40). Catalysed by chorismate lyase: ubiC (SL1344_4170).
(2) 4-Hydroxybenzoate + all-trans-Polyprenyl diphosphate => 4-Hydroxy-3-polyprenylbenzoate. all-trans-Polyprenyl diphosphate + 4-Hydroxybenzoate <=> 4-Hydroxy-3-polyprenylbenzoate + Diphosphate (R05000, EC 2.5.1.39). Catalysed by 4-hydroxybenzoate polyprenyltransferase: ubiA (SL1344_4171).
(3) 4-Hydroxy-3-polyprenylbenzoate => 2-Polyprenylphenol. 2-Polyprenylphenol + CO2 <=> 4-Hydroxy-3-polyprenylbenzoate (R04985, EC 4.1.1.98). Catalysed by 4-hydroxy-3-polyprenylbenzoate decarboxylase: yigC (SL1344_3932); flavin prenyltransferase: ubiX (SL1344_2325), SL1344_2900.
(4) 2-Polyprenylphenol => 2-Polyprenyl-6-hydroxyphenol. 2-Polyprenylphenol + NADPH + H+ + Oxygen <=> 2-Polyprenyl-6-hydroxyphenol + NADP+ + H2O (R08768, EC 1.14.13.240). Catalysed by 2-polyprenylphenol 6-hydroxylase: visC (SL1344_3032).
(5) 2-Polyprenyl-6-hydroxyphenol => 2-Polyprenyl-6-methoxyphenol. 2-Polyprenyl-6-hydroxyphenol + S-Adenosyl-L-methionine <=> 2-Polyprenyl-6-methoxyphenol + S-Adenosyl-L-homocysteine (R08769, EC 2.1.1.222). Catalysed by 2-polyprenyl-6-hydroxyphenyl methylase / 3-demethylubiquinone-9 3-methyltransferase: ubiG (SL1344_2245).
(6) 2-Polyprenyl-6-methoxyphenol => 2-Methoxy-6-all-trans-polyprenyl-1,4-benzoquinol. 2-Polyprenyl-6-methoxyphenol + Oxygen <=> 2-Methoxy-6-all-trans-polyprenyl-1,4-benzoquinol + H2O (R12658, EC 1.14.13.-). Catalysed by 2-octaprenyl-6-methoxyphenol hydroxylase: ubiH (SL1344_3033).
(7) 2-Methoxy-6-all-trans-polyprenyl-1,4-benzoquinol => 5-Methoxy-2-methyl-3-(all-trans-polyprenyl)benzene-1,4-diol. S-Adenosyl-L-methionine + 2-Methoxy-6-all-trans-polyprenyl-1,4-benzoquinol <=> S-Adenosyl-L-homocysteine + 5-Methoxy-2-methyl-3-(all-trans-polyprenyl)benzene-1,4-diol (R09737, EC 2.1.1.201). Catalysed by demethylmenaquinone methyltransferase / 2-methoxy-6-polyprenyl-1,4-benzoquinol methylase: ubiE.
(8) 5-Methoxy-2-methyl-3-(all-trans-polyprenyl)benzene-1,4-diol => 3-Demethylubiquinol. 5-Methoxy-2-methyl-3-(all-trans-polyprenyl)benzene-1,4-diol + Reduced acceptor + Oxygen <=> 3-Demethylubiquinol + Acceptor + H2O (R12067, EC 1.14.99.60). Catalysed by 3-demethoxyubiquinol 3-hydroxylase: ubiF (SL1344_0660).
(9) 3-Demethylubiquinol => Ubiquinol. S-Adenosyl-L-methionine + 3-Demethylubiquinol <=> S-Adenosyl-L-homocysteine + Ubiquinol (R12657, EC 2.1.1.64). Catalysed by 2-polyprenyl-6-hydroxyphenyl methylase / 3-demethylubiquinone-9 3-methyltransferase: ubiG.

Further reactions
* Phylloquinone => Phylloquinol. Phylloquinone + NADH + H+ <=> Phylloquinol + NAD+ (R03816, EC 1.6.5.2). Catalysed by NAD(P)H dehydrogenase (quinone): wrbA (SL1344_1058); NAD(P)H dehydrogenase (quinone): ytfG (SL1344_4334).
* Links 2-Polyprenyl-3-methyl-6-methoxy-1,4-benzoquinone and 2-Polyprenyl-3-methyl-5-hydroxy-6-methoxy-1,4-benzoquinone. 2-Polyprenyl-3-methyl-6-methoxy-1,4-benzoquinone + Reduced acceptor + Oxygen <=> 2-Polyprenyl-3-methyl-5-hydroxy-6-methoxy-1,4-benzoquinone + Acceptor + H2O (R08775, EC 1.14.13.-). Catalysed by 3-demethoxyubiquinol 3-hydroxylase: ubiF.
* Menaquinone => Menaquinol. Menaquinone + H+ + NADH <=> Menaquinol + NAD+ (R02964, EC 1.6.5.2). Catalysed by NAD(P)H dehydrogenase (quinone): wrbA; NAD(P)H dehydrogenase (quinone): ytfG.
* 2-Polyprenyl-6-methoxyphenol + Oxygen <=> 2-Polyprenyl-6-methoxy-1,4-benzoquinone + H2O (R08773, EC 1.14.13.-). Catalysed by 2-octaprenyl-6-methoxyphenol hydroxylase: ubiH.
* 2-Polyprenyl-6-methoxy-1,4-benzoquinone + S-Adenosyl-L-methionine <=> 2-Polyprenyl-3-methyl-6-methoxy-1,4-benzoquinone + S-Adenosyl-L-homocysteine (R08774). Catalysed by demethylmenaquinone methyltransferase / 2-methoxy-6-polyprenyl-1,4-benzoquinol methylase: ubiE.

This pathway is Ubiquinone and other terpenoid-quinone biosynthesis - Salmonella enterica subsp. enterica serovar Typhimurium SL1344.
KEGG pathway sey00130
Class: Metabolism > Metabolism of cofactors and vitamins

Modules complete in this genome
* Menaquinone biosynthesis, chorismate (+ polyprenyl-PP) => menaquinol (M00116)
* Ubiquinone biosynthesis, prokaryotes, chorismate (+ polyprenyl-PP) => ubiquinol (M00117)
* Ubiquinone biosynthesis, O2-independent, prokaryotes, chorismate (+ polyprenyl-PP) => ubiquinol (M00989)
